One subsystem of Enterobacter-Hormaechei (paromita98/RECONSTRUCTION-OF-GENOME-SCALE-METABOLIC-MODEL), a genome-scale metabolic model of Enterobacter hormaechei: 4 reactions and 10 genes.

- Phosphate + Acetyl-CoA <-> CoA + Acetylphosphate in the cytosol. acetyl-CoA:phosphate acetyltransferase (EC 2.3.1.8), encoded by NZ_CP035385_1_3298220_3300358. KEGG R00230; MetaNetX MNXR103319.
- ATP + Acetate <-> ADP + Acetylphosphate in the cytosol. ATP:acetate phosphotransferase (EC 2.7.2.15, 2.7.2.1), encoded by NZ_CP035385_1_3296942_3298138 or NZ_CP035385_1_4178329_4177124. KEGG R00315; MetaNetX MNXR95269.
- 2 Acetyl-CoA <-> CoA + Acetoacetyl-CoA in the cytosol. Acetyl-CoA:acetyl-CoA C-acetyltransferase (EC 2.3.1.16, 2.3.1.9), encoded by NZ_CP035385_1_2227434_2228636 or NZ_CP035385_1_3339826_3338519 or NZ_CP035385_1_3798808_3797645 or NZ_CP035385_1_45857_47017 or NZ_CP035385_1_4611941_4613101. KEGG R00238; MetaNetX MNXR95194.
- Acetyl-CoA + Butyryl-CoA <-> CoA + 3-Oxohexanoyl-CoA in the cytosol. butanoyl-CoA:acetyl-CoA C-butanoyltransferase (EC 2.3.1.16, 2.3.1.9), encoded by NZ_CP035385_1_2227437_2228636 or NZ_CP035385_1_3798799_3797633. KEGG R01177; MetaNetX MNXR95196.

Genes: NZ_CP035385_1_3298220_3300358, NZ_CP035385_1_2227434_2228636, NZ_CP035385_1_3339826_3338519, NZ_CP035385_1_3798808_3797645, NZ_CP035385_1_45857_47017, NZ_CP035385_1_4611941_4613101, NZ_CP035385_1_3296942_3298138, NZ_CP035385_1_4178329_4177124, NZ_CP035385_1_2227437_2228636, NZ_CP035385_1_3798799_3797633

Subsystem: L-lysine fermentation to acetate and butanoate